Cardiolipin Biosynthesis CL(12:0/18:0/21:0/i-22:0) (SMP0191153)

Organism: Homo sapiens
Category: Metabolite Pathway / Metabolic

Summary
Cardiolipin (CL) is an important component of the inner mitochondrial membrane where it constitutes about 20% of the total lipid composition. It is essential for the optimal function of numerous enzymes that are involved in mitochondrial energy metabolism (Wikipedia). Cardiolipin biosynthesis occurs mainly in the mitochondria, but there also exists an alternative synthesis route for CDP-diacylglycerol that takes place in the endoplasmic reticulum. This second route may supplement this pathway. All membrane-localized enzymes are coloured dark green in the image. First, dihydroxyacetone phosphate (or glycerone phosphate) from glycolysis is used by the cytosolic enzyme glycerol-3-phosphate dehydrogenase [NAD(+)] to synthesize sn-glycerol 3-phosphate. Second, the mitochondrial outer membrane enzyme glycerol-3-phosphate acyltransferase esterifies an acyl-group to the sn-1 position of sn-glycerol 3-phosphate to form 1-acyl-sn-glycerol 3-phosphate (lysophosphatidic acid or LPA). Third, the enzyme 1-acyl-sn-glycerol-3-phosphate acyltransferase converts LPA into phosphatidic acid (PA or 1,2-diacyl-sn-glycerol 3-phosphate) by esterifying an acyl-group to the sn-2 position of the glycerol backbone. PA is then transferred to the inner mitochondrial membrane to continue cardiolipin synthesis. Fourth, magnesium-dependent phosphatidate cytidylyltransferase catalyzes the conversion of PA into CDP-diacylglycerol. Fifth, CDP-diacylglycerol--glycerol-3-phosphate 3-phosphatidyltransferase synthesizes phosphatidylglycerophosphate (PGP). Sixth, phosphatidylglycerophosphatase and protein-tyrosine phosphatase dephosphorylates PGP to form phosphatidylglycerol (PG). Last, cardiolipin synthase catalyzes the synthesis of cardiolipin by transferring a phosphatidyl group from a second CDP-diacylglycerol to PG. It requires a divalent metal cation cofactor.

References
PMID 16678169, PMID 21173190, PMID 22409430, PMID 16460752, PMID 24549054, PMID 7772607, PMID 14702039, PMID 17974005